trehalose degradation IV in an organism or community that the file does not name
Subsystem of C_acetobutylicum (DriesClose/Validation-PaRMMoSaHN), a genome-scale metabolic model of an organism or community that the file does not name. It holds 7 reactions and 3 genes.

1. alpha,alpha-Trehalose:orthophosphate beta-D-glucosyltransferase, EC 2.4.1.64
   Phosphate + TRHL => D-Glucose + beta-D-Glucose 1-phosphate  (cytosol)
   Genes: BCPNCO_13775
   KEGG R02727, R06053; MetaNetX MNXR107696

2. ATP:D-glucose 6-phosphotransferase, EC 2.7.1.1, 2.7.1.2
   D-Glucose + ATP => H+ + ADP + D-glucose-6-phosphate  (cytosol)
   Genes: BCPNCO_13295
   KEGG R00299; MetaNetX MNXR100612

3. beta-D-Glucose 1-phosphate 1,6-phosphomutase, EC 5.4.2.6
   beta-D-Glucose 1-phosphate <=> beta-D-Glucose 6-phosphate  (cytosol)
   Genes: BCPNCO_13300
   KEGG R02728; MetaNetX MNXR102549

4. alpha,alpha-Trehalose:orthophosphate beta-D-glucosyltransferase, EC 2.4.1.64
   Phosphate + TRHL => beta-D-Glucose + beta-D-Glucose 1-phosphate  (cytosol)
   Genes: BCPNCO_13775

5. ATP:beta-D-glucose 6-phosphotransferase, EC 2.7.1.1, 2.7.1.2
   beta-D-Glucose + ATP => H+ + ADP + beta-D-Glucose 6-phosphate  (cytosol)
   Genes: BCPNCO_13295
   KEGG R01600; MetaNetX MNXR107081

6. alpha,alpha-Trehalose:orthophosphate beta-D-glucosyltransferase, EC 2.4.1.64
   Phosphate + TRHL => beta-D-Glucose 1-phosphate + ALPHA-D-GLUCOSE  (cytosol)
   Genes: BCPNCO_13775

7. ATP:alpha-D-glucose 6-phosphotransferase, EC 2.7.1.1, 2.7.1.2
   ATP + ALPHA-D-GLUCOSE => H+ + ADP + 6-O-phosphonato-alpha-D-glucopyranose  (cytosol)
   Genes: BCPNCO_13295